IAI1 (PaulineGHG/aucomana): biotin biosynthesis from 8-amino-7-oxononanoate II
Organism: an organism or community that the file does not name
3 reactions and 3 genes.

1. dethiobiotin synthetase
   (7R,8S)-diaminononanoate + CO2 + ATP → dethiobiotin + phosphate + ADP + 3 H+  (cytosol)
   Genes: (ECIAI1_1643) or (ECIAI1_0813)

2. biotin synthase
   S-adenosyl-L-methionine + a sulfurated + dethiobiotin + 2 a reduced [2Fe-2S] ferredoxin + H+ → an unsulfurated + 4,5-secobiotin + 5'-deoxyadenosine + L-methionine + 2 an oxidized [2Fe-2S] ferredoxin  (cytosol)
   Genes: ECIAI1_0810

3. biotin synthase
   S-adenosyl-L-methionine + 4,5-secobiotin → biotin + 5'-deoxyadenosine + L-methionine + H+  (cytosol)
   Genes: ECIAI1_0810